Pantothenate and CoA biosynthesis in Bifidobacterium breve (strain NCIMB 8807 / UCC2003)
Subsystem of Path2Models BMID000000142607, a genome-scale metabolic model of Bifidobacterium breve (strain NCIMB 8807 / UCC2003). It holds 11 reactions and 11 genes.
The model assigns no subsystems; reactions are grouped by the KEGG pathway of their KEGG reaction, so a group may be only a fragment of its pathway. Arrows are two-way because the pipeline did not curate directions.

1. pyruvate:pyruvate acetaldehydetransferase (decarboxylating) (MNXR392_i), EC 2.2.1.6, 4.1.3.18
   H(+) + 2 pyruvate <=> CO(2) + 2-acetyllactate  (intracellular)
   Genes: Bbr_0390 or Bbr_0391
   KEGG R00006, R00226

2. 2,3-Dihydroxy-3-methylbutanoate:NADP+ oxidoreductase (isomerizing) (MNXR3145_i), EC 1.1.1.86
   H(+) + 2-acetyllactate + NADPH <=> NADP(+) + 2,3-dihydroxy-3-methylbutanoate  (intracellular)
   Genes: Bbr_0104 or Bbr_0110
   KEGG R03051, R04439

3. 2,3-Dihydroxy-3-methylbutanoate hydro-lyase (MNXR1535_i), EC 4.2.1.9
   2,3-dihydroxy-3-methylbutanoate <=> H2O + 3-methyl-2-oxobutanoate  (intracellular)
   Genes: Bbr_1397
   KEGG R01209, R04441

4. L-Valine:2-oxoglutarate aminotransferase (MNXR32586_i), EC 2.6.1.42, 2.6.1.6
   3-methyl-2-oxobutanoate + L-glutamate <=> L-valine zwitterion + 2-oxoglutarate  (intracellular)
   Genes: Bbr_0927 or Bbr_0999
   KEGG R01214

5. ATP:dephospho-CoA 3'-phosphotransferase (MNXR1772_i), EC 2.7.1.24
   H(+) + CoA + ADP <=> ATP + 3'-dephospho-CoA(2-)  (intracellular)
   Genes: Bbr_0754
   KEGG R00130

6. ATP:pantetheine-4'-phosphate adenylyltransferase (MNXR4514_i), EC 2.7.7.3
   H(+) + ATP + D-pantetheine 4'-phosphate <=> diphosphate(3-) + 3'-dephospho-CoA(2-)  (intracellular)
   Genes: Bbr_0396
   KEGG R03035

7. Dephospho-CoA nucleotidohydrolase (MNXR1773_i), EC 3.6.1.9
   H2O + 3'-dephospho-CoA(2-) <=> 2 H(+) + AMP + D-pantetheine 4'-phosphate  (intracellular)
   Genes: Bbr_0396
   KEGG R03036

8. ATP:pantothenate 4'-phosphotransferase (MNXR5843_i), EC 2.7.1.33, 2.7.1.34
   H(+) + D-pantetheine 4'-phosphate + ADP <=> pantetheine + ATP  (intracellular)
   Genes: Bbr_0532
   KEGG R02971

9. CoA:apo-[acyl-carrier-protein] pantetheinephosphotransferase (MNXR35618_i), EC 2.7.8.-, 2.7.8.7
   CoA + apo-[acyl-carrier protein] <=> adenosine 3',5'-bisphosphate + holo-[acyl-carrier protein]  (intracellular)
   Genes: Bbr_0360
   KEGG R01625

10. ATP:pantothenate 4'-phosphotransferase (MNXR15661_i), EC 2.7.1.33
   H(+) + N-[(R)-4-phosphonatopantothenoyl]-L-cysteinate + ADP <=> ATP + N-[(R)-pantothenoyl]-L-cysteinate  (intracellular)
   Genes: Bbr_0532
   KEGG R04391

11. ATP:pantothenate 4'-phosphotransferase (MNXR4362_i), EC 2.7.1.33
   H(+) + (R)-4'-phosphopantothenate + ADP <=> ATP + (R)-pantothenate  (intracellular)
   Genes: Bbr_0532
   KEGG R03018

Genes: Bbr_0927, Bbr_0999, Bbr_1397, Bbr_0390, Bbr_0391, Bbr_0754, Bbr_0360, Bbr_0532, Bbr_0104, Bbr_0110, Bbr_0396